AGORA2 Escherichia coli 2733950: N-glycan degradation
Organism: Escherichia coli 2733950
8 reactions and 8 genes.

reaction | equation | compartment | EC | gene rule | PMID
CMP-N-acetylneuraminate:alpha-N-acetylneuraminyl-2,3-beta-D-galactoside alpha-2,8-N-acetylneuraminyltransferase | CMP-N-acetyl-beta-neuraminate(2-) + alpha-N-acetylneuraminosyl-(2->3)-beta-D-galactosyl-(1->4)-beta-D-glucosylceramide(1-) <=> CMP + GD3 + H+ | cytosol | - | EC2733950_RS03955 | -
CMP-N-acetylneuraminate:alpha-N-acetylneuraminyl-2,3-beta-D-galactoside alpha-2,8-N-acetylneuraminyltransferase | alpha-N-Acetylneuraminyl-2,3-beta-D-galactosyl-R + CMP-N-acetyl-beta-neuraminate(2-) <=> alpha-N-Acetylneuraminyl-2,8-alpha-N-acetylneuraminyl-2,3-beta-D- galactosyl-R + CMP + H+ | cytosol | - | EC2733950_RS03955 | -
Acylneuraminyl hydrolase | N-acetylneuraminate + GT1b <=> GQ1 + H2O | cytosol | - | WP_000871504.1 | -
Acylneuraminyl hydrolase | N-acetylneuraminate + D-galactosyl-N-acylsphingosine + H+ <=> N-Acetylneuraminyl-Galactosylceramide + H2O | cytosol | - | WP_000871504.1 | -
beta-L-galactose-1-phosphate phosphohydrolase | D-galactopyranose 1-phosphate + H2O <=> L-Galactose + phosphate | cytosol | - | WP_001405326.1 | -
Dolichyl-beta-D-mannosyl-phosphate dolichylphosphohydrolase | Dolichyl phosphate D-mannose, human liver homolog + 10 H2O <=> dolichyl phosphate(2-) + 10 H+ + 10 D-Mannose | cytosol | - | WP_001435829.1 | -
D-Galactosyl-N-acetyl-D-galactosaminyl-(N-acetylneuraminyl)-D- galactosyl-D-glucosylceramide galactohydrolase | ganglioside GM1 + H2O <=> N-Acetyl-D-galactosaminyl-1,4-beta-N-acetylneuraminyl-2,3-alpha-D- galactosyl-1,4-beta-D-glucosylceramide + D-Galactose | cytosol | - | EC2733950_RS03580 or WP_001399966.1 | -
UDP-alpha-D-galactose:D-galactosyl-(1->4)-beta-D-glucosyl-R 3-beta-galactosyltransferase | D-Galactosyl-1,4-beta-D-glucosyl-R + UDP-D-galactose(2-) <=> D-Galactosyl-1,3-beta-D-galactosyl-1,4-beta-D-glucosyl-R + H+ + UDP | cytosol | - | EC2733950_RS02850 or WP_001399912.1 | -

Genes: EC2733950_RS03955, WP_000871504.1, WP_001405326.1, WP_001435829.1, EC2733950_RS03580, WP_001399966.1, EC2733950_RS02850, WP_001399912.1